Pathway: 2-Oxocarboxylic acid metabolism - Kordia antarctica
KEGG pathway kan01210
Organism: Kordia antarctica (Prokaryotes > Bacteria > Bacteroidota > Kordia)
Derived from the reference map by orthology, which does not show that the pathway is active here.
Class: Pathway map

Valine/isoleucine biosynthesis, pyruvate => valine / 2-oxobutanoate => isoleucine (module M00019, complete in this genome)
(1) Pyruvate => (S)-2-Acetolactate. (S)-2-Acetolactate + CO2 <=> 2 Pyruvate (R00226, EC 2.2.1.6). Catalysed by acetolactate synthase I/II/III large subunit: alsS (IMCC3317_02150), ilvB (IMCC3317_31040); acetolactate synthase I/III small subunit: ilvH (IMCC3317_31050).
(2) (S)-2-Acetolactate <=> 3-Hydroxy-3-methyl-2-oxobutanoic acid (R05071, EC 1.1.1.86). Catalysed by ketol-acid reductoisomerase: ilvC (IMCC3317_31060).
(3) 3-Hydroxy-3-methyl-2-oxobutanoic acid => (R)-2,3-Dihydroxy-3-methylbutanoate. (R)-2,3-Dihydroxy-3-methylbutanoate + NADP+ <=> 3-Hydroxy-3-methyl-2-oxobutanoic acid + NADPH + H+ (R04440, EC 1.1.1.86). Catalysed by ketol-acid reductoisomerase: ilvC.
* Alternative to steps 2-3: (S)-2-Acetolactate => (R)-2,3-Dihydroxy-3-methylbutanoate. (R)-2,3-Dihydroxy-3-methylbutanoate + NADP+ <=> (S)-2-Acetolactate + NADPH + H+ (R04439, EC 1.1.1.86). Catalysed by ketol-acid reductoisomerase: ilvC.
(4) (R)-2,3-Dihydroxy-3-methylbutanoate => 3-Methyl-2-oxobutanoic acid. (R)-2,3-Dihydroxy-3-methylbutanoate <=> 3-Methyl-2-oxobutanoic acid + H2O (R04441, EC 4.2.1.9). Catalysed by dihydroxy-acid dehydratase: ilvD (IMCC3317_31030).
(5) 3-Methyl-2-oxobutanoic acid <=> L-Valine. L-Valine + 2-Oxoglutarate <=> 3-Methyl-2-oxobutanoic acid + L-Glutamate (R01214, EC 2.6.1.42). Catalysed by branched-chain amino acid aminotransferase: pabC (IMCC3317_10790), ilvE (IMCC3317_15490), ilvK (IMCC3317_21610).
(6) New starting compound: 2-Oxobutanoate => (S)-2-Aceto-2-hydroxybutanoate. Pyruvate + 2-Oxobutanoate <=> (S)-2-Aceto-2-hydroxybutanoate + CO2 (R08648, EC 2.2.1.6). Catalysed by acetolactate synthase I/II/III large subunit: alsS, ilvB; acetolactate synthase I/III small subunit: ilvH.
(7) (S)-2-Aceto-2-hydroxybutanoate <=> (R)-3-Hydroxy-3-methyl-2-oxopentanoate (R05069, EC 1.1.1.86). Catalysed by ketol-acid reductoisomerase: ilvC.
(8) (R)-3-Hydroxy-3-methyl-2-oxopentanoate => (R)-2,3-Dihydroxy-3-methylpentanoate. (R)-2,3-Dihydroxy-3-methylpentanoate + NADP+ <=> (R)-3-Hydroxy-3-methyl-2-oxopentanoate + NADPH + H+ (R05068, EC 1.1.1.86). Catalysed by ketol-acid reductoisomerase: ilvC.
(9) (R)-2,3-Dihydroxy-3-methylpentanoate => (S)-3-Methyl-2-oxopentanoic acid. (R)-2,3-Dihydroxy-3-methylpentanoate <=> (S)-3-Methyl-2-oxopentanoic acid + H2O (R05070, EC 4.2.1.9). Catalysed by dihydroxy-acid dehydratase: ilvD.
(10) (S)-3-Methyl-2-oxopentanoic acid <=> L-Isoleucine. L-Isoleucine + 2-Oxoglutarate <=> (S)-3-Methyl-2-oxopentanoic acid + L-Glutamate (R02199, EC 2.6.1.42). Catalysed by branched-chain amino acid aminotransferase: pabC, ilvE, ilvK.

Citrate cycle, first carbon oxidation, oxaloacetate => 2-oxoglutarate (module M00010, complete in this genome)
(1) Oxaloacetate + Acetyl-CoA => Citrate. Citrate + CoA <=> Acetyl-CoA + H2O + Oxaloacetate (R00351, EC 2.3.3.1). Catalysed by citrate synthase: gltA2 (IMCC3317_18480).
(2) Citrate => Isocitrate. Citrate <=> cis-Aconitate + H2O (R01325, EC 4.2.1.3). Catalysed by aconitate hydratase A / 2-methylisocitrate dehydratase: acn (IMCC3317_08700). Then: Isocitrate <=> cis-Aconitate + H2O (R01900, EC 4.2.1.3). Catalysed by aconitate hydratase A / 2-methylisocitrate dehydratase: acn. Alternatively: Citrate <=> Isocitrate (R01324, EC 4.2.1.3). Catalysed by aconitate hydratase A / 2-methylisocitrate dehydratase: acn.
(3) Isocitrate => 2-Oxoglutarate. Isocitrate + NADP+ <=> Oxalosuccinate + NADPH + H+ (R01899, EC 1.1.1.42). Catalysed by isocitrate dehydrogenase: icd (IMCC3317_47160). Then: Oxalosuccinate <=> 2-Oxoglutarate + CO2 (R00268, EC 1.1.1.42). Catalysed by isocitrate dehydrogenase: icd. Alternatively: Isocitrate + NADP+ <=> 2-Oxoglutarate + CO2 + NADPH + H+ (R00267, EC 1.1.1.42). Catalysed by isocitrate dehydrogenase: icd.

Leucine biosynthesis, 2-oxoisovalerate => 2-oxoisocaproate (module M00432, complete in this genome)
(1) 3-Methyl-2-oxobutanoic acid + Acetyl-CoA => alpha-Isopropylmalate. alpha-Isopropylmalate + CoA <=> Acetyl-CoA + 3-Methyl-2-oxobutanoic acid + H2O (R01213, EC 2.3.3.13). Catalysed by 2-isopropylmalate synthase: leuA (IMCC3317_32390).
(2) alpha-Isopropylmalate => (2R,3S)-3-Isopropylmalate. alpha-Isopropylmalate <=> 2-Isopropylmaleate + H2O (R03968, EC 4.2.1.33). Catalysed by 3-isopropylmalate/(R)-2-methylmalate dehydratase large subunit: leuC (IMCC3317_32380); 3-isopropylmalate/(R)-2-methylmalate dehydratase small subunit: leuD1 (IMCC3317_32370). Then: (2R,3S)-3-Isopropylmalate <=> 2-Isopropylmaleate + H2O (R04001, EC 4.2.1.33). Catalysed by 3-isopropylmalate/(R)-2-methylmalate dehydratase large subunit: leuC; 3-isopropylmalate/(R)-2-methylmalate dehydratase small subunit: leuD1.
(3) (2R,3S)-3-Isopropylmalate => 4-Methyl-2-oxopentanoate. (2R,3S)-3-Isopropylmalate + NAD+ <=> (2S)-2-Isopropyl-3-oxosuccinate + NADH + H+ (R04426, EC 1.1.1.85). Catalysed by 3-isopropylmalate dehydrogenase: leuB (IMCC3317_32360). Then: 4-Methyl-2-oxopentanoate + CO2 <=> (2S)-2-Isopropyl-3-oxosuccinate (R01652). Non-enzymatic.

Ornithine biosynthesis, glutamate => ornithine (module M00028, partly present)
(1) L-Glutamate => N-Acetyl-L-glutamate. Reaction R00259. No gene is listed for this step.
(2) N-Acetyl-L-glutamate => N-Acetyl-L-glutamate 5-phosphate. ATP + N-Acetyl-L-glutamate <=> ADP + N-Acetyl-L-glutamate 5-phosphate (R02649, EC 2.7.2.8). Catalysed by acetylglutamate kinase: argB (IMCC3317_38370).
(3) N-Acetyl-L-glutamate 5-phosphate => N-Acetyl-L-glutamate 5-semialdehyde. N-Acetyl-L-glutamate 5-semialdehyde + Orthophosphate + NADP+ <=> N-Acetyl-L-glutamate 5-phosphate + NADPH + H+ (R03443, EC 1.2.1.38). Catalysed by N-acetyl-gamma-glutamyl-phosphate reductase: argC (IMCC3317_38400).
(4) N-Acetyl-L-glutamate 5-semialdehyde => N-Acetylornithine. N-Acetylornithine + 2-Oxoglutarate <=> N-Acetyl-L-glutamate 5-semialdehyde + L-Glutamate (R02283, EC 2.6.1.11). Catalysed by acetylornithine/N-succinyldiaminopimelate aminotransferase: argD (IMCC3317_38390), patA_3 (IMCC3317_43920).
(5) N-Acetylornithine => L-Ornithine. N-Acetylornithine + H2O <=> Acetate + L-Ornithine (R00669, EC 3.5.1.16). Catalysed by acetylornithine deacetylase: argE (IMCC3317_38360).

Isoleucine biosynthesis, pyruvate => 2-oxobutanoate (module M00535, partly present)
(1) Pyruvate => (R)-2-Methylmalate. Reaction R07399. No gene is listed for this step.
(2) (R)-2-Methylmalate => 2-Methylmaleate. (R)-2-Methylmalate <=> 2-Methylmaleate + H2O (R03896, EC 4.2.1.35). Catalysed by 3-isopropylmalate/(R)-2-methylmalate dehydratase large subunit: leuC; 3-isopropylmalate/(R)-2-methylmalate dehydratase small subunit: leuD1.
(3) 2-Methylmaleate => D-erythro-3-Methylmalate. 2-Methylmaleate + H2O <=> D-erythro-3-Methylmalate (R03898, EC 4.2.1.35). Catalysed by 3-isopropylmalate/(R)-2-methylmalate dehydratase large subunit: leuC; 3-isopropylmalate/(R)-2-methylmalate dehydratase small subunit: leuD1.
(4) D-erythro-3-Methylmalate => 2-Oxobutanoate. 2-Oxobutanoate + CO2 + NADH + H+ <=> D-erythro-3-Methylmalate + NAD+ (R00994, EC 1.1.1.85). Catalysed by 3-isopropylmalate dehydrogenase: leuB.

Further reactions
* L-Aspartate => 4-Phospho-L-aspartate. ATP + L-Aspartate <=> ADP + 4-Phospho-L-aspartate (R00480, EC 2.7.2.4). Catalysed by aspartate kinase: lysC (IMCC3317_32650).
* 4-Phospho-L-aspartate => L-Aspartate 4-semialdehyde. L-Aspartate 4-semialdehyde + Orthophosphate + NADP+ <=> 4-Phospho-L-aspartate + NADPH + H+ (R02291, EC 1.2.1.11). Catalysed by aspartate-semialdehyde dehydrogenase: asd (IMCC3317_29680).
* Links 2-Oxoglutarate + L-Phenylalanine and L-Glutamate + Phenylpyruvate. L-Phenylalanine + 2-Oxoglutarate <=> Phenylpyruvate + L-Glutamate (R00694, EC 2.6.1.1). Catalysed by aspartate aminotransferase: IMCC3317_39010, aspC (IMCC3317_40080).
* Links 2-Oxoglutarate + L-Tyrosine and L-Glutamate + 3-(4-Hydroxyphenyl)pyruvate. L-Tyrosine + 2-Oxoglutarate <=> 3-(4-Hydroxyphenyl)pyruvate + L-Glutamate (R00734, EC 2.6.1.1). Catalysed by aspartate aminotransferase: IMCC3317_39010, aspC.
* 2-Oxoglutarate => Succinyl-CoA. 2-Oxoglutarate + CoA + NAD+ <=> Succinyl-CoA + CO2 + NADH + H+ (R08549, EC 1.2.1.105). Catalysed by 2-oxoglutarate dehydrogenase E1 component: sucA (IMCC3317_34670); dihydrolipoyl dehydrogenase: lpdC (IMCC3317_14210), lpdG (IMCC3317_47200); 2-oxoglutarate dehydrogenase E2 component (dihydrolipoamide succinyltransferase): pdhC_2 (IMCC3317_21620), sucB (IMCC3317_34680), pdhC_3 (IMCC3317_42030).
* 2-Oxoadipate => Glutaryl-CoA. 2-Oxoadipate + CoA + NAD+ <=> Glutaryl-CoA + CO2 + NADH + H+ (R01933, EC 1.2.1.-). Catalysed by dihydrolipoyl dehydrogenase: lpdC, lpdG; 2-oxoglutarate dehydrogenase E2 component (dihydrolipoamide succinyltransferase): pdhC_2, sucB, pdhC_3.
* Pyruvate => Acetyl-CoA. Pyruvate + CoA + NAD+ <=> Acetyl-CoA + CO2 + NADH + H+ (R00209, EC 1.2.1.104). Catalysed by pyruvate dehydrogenase E1 component subunit alpha: acoA (IMCC3317_20380); pyruvate dehydrogenase E1 component subunit beta: pdhB_2 (IMCC3317_36990); dihydrolipoyl dehydrogenase: lpdC, lpdG; pyruvate dehydrogenase E2 component (dihydrolipoyllysine-residue acetyltransferase): pdhC_1 (IMCC3317_20370).
* 3-Methyl-2-oxobutanoic acid => 2-Methylpropanoyl-CoA. 3-Methyl-2-oxobutanoic acid + CoA + NAD+ <=> 2-Methylpropanoyl-CoA + CO2 + NADH + H+ (R01210, EC 1.2.1.25). Catalysed by dihydrolipoyl dehydrogenase: lpdC, lpdG; 2-oxoisovalerate dehydrogenase E1 component: bfmBAB_1 (IMCC3317_04280), bfmBAB_2 (IMCC3317_21600).
* 2-Oxobutanoate <=> (S)-2-Aminobutanoate. (S)-2-Aminobutanoate + 2-Oxoglutarate <=> 2-Oxobutanoate + L-Glutamate (R10991, EC 2.6.1.42). Catalysed by branched-chain amino acid aminotransferase: pabC, ilvE, ilvK.
* (S)-3-Methyl-2-oxopentanoic acid => (S)-2-Methylbutanoyl-CoA. (S)-3-Methyl-2-oxopentanoic acid + CoA + NAD+ <=> (S)-2-Methylbutanoyl-CoA + CO2 + NADH + H+ (R03171, EC 1.2.1.25). Catalysed by dihydrolipoyl dehydrogenase: lpdC, lpdG; 2-oxoisovalerate dehydrogenase E1 component: bfmBAB_1, bfmBAB_2.
* Oxaloacetate <=> L-Aspartate. L-Aspartate + 2-Oxoglutarate <=> Oxaloacetate + L-Glutamate (R00355, EC 2.6.1.1). Catalysed by aspartate aminotransferase: IMCC3317_39010, aspC.
* alpha-Isopropylmalate => (2R,3S)-3-Isopropylmalate. (2R,3S)-3-Isopropylmalate <=> alpha-Isopropylmalate (R10170, EC 4.2.1.33). Catalysed by 3-isopropylmalate/(R)-2-methylmalate dehydratase large subunit: leuC; 3-isopropylmalate/(R)-2-methylmalate dehydratase small subunit: leuD1.
* (2R,3S)-3-Isopropylmalate => 4-Methyl-2-oxopentanoate. (2R,3S)-3-Isopropylmalate + NAD+ <=> 4-Methyl-2-oxopentanoate + CO2 + NADH + H+ (R10052, EC 1.1.1.85). Catalysed by 3-isopropylmalate dehydrogenase: leuB.
* 4-Methyl-2-oxopentanoate <=> L-Leucine. L-Leucine + 2-Oxoglutarate <=> 4-Methyl-2-oxopentanoate + L-Glutamate (R01090, EC 2.6.1.42). Catalysed by branched-chain amino acid aminotransferase: pabC, ilvE, ilvK.
* 4-Methyl-2-oxopentanoate => 3-Methylbutanoyl-CoA. 4-Methyl-2-oxopentanoate + CoA + NAD+ <=> 3-Methylbutanoyl-CoA + CO2 + NADH + H+ (R01651, EC 1.2.1.25). Catalysed by dihydrolipoyl dehydrogenase: lpdC, lpdG; 2-oxoisovalerate dehydrogenase E1 component: bfmBAB_1, bfmBAB_2.
* 2-(2'-Methylthio)ethylmalic acid <=> 3-(2'-Methylthio)ethylmalic acid (R08620, EC 4.2.1.170). Catalysed by 3-isopropylmalate/(R)-2-methylmalate dehydratase large subunit: leuC.
* Links 2-Oxo-5-methylthiopentanoic acid and Homomethionine. 2-Oxo-5-methylthiopentanoic acid + L-Amino acid <=> Homomethionine + 2-Oxo acid (R08622, EC 2.6.1.-). Catalysed by branched-chain amino acid aminotransferase: pabC, ilvE, ilvK.
* 2-(3'-Methylthio)propylmalic acid <=> 3-(3'-Methylthio)propylmalic acid (R08624, EC 4.2.1.170). Catalysed by 3-isopropylmalate/(R)-2-methylmalate dehydratase large subunit: leuC.
* Links 2-Oxo-6-methylthiohexanoic acid and Dihomomethionine. 2-Oxo-6-methylthiohexanoic acid + L-Amino acid <=> Dihomomethionine + 2-Oxo acid (R08626, EC 2.6.1.-). Catalysed by branched-chain amino acid aminotransferase: pabC, ilvE, ilvK.
* 2-(4'-Methylthio)butylmalic acid <=> 3-(4'-Methylthio)butylmalic acid (R08628, EC 4.2.1.170). Catalysed by 3-isopropylmalate/(R)-2-methylmalate dehydratase large subunit: leuC.
* 2-(5'-Methylthio)pentylmalic acid <=> 3-(5'-Methylthio)pentylmalic acid (R08634, EC 4.2.1.170). Catalysed by 3-isopropylmalate/(R)-2-methylmalate dehydratase large subunit: leuC.
* 2-(6'-Methylthio)hexylmalic acid <=> 3-(6'-Methylthio)hexylmalic acid (R08641, EC 4.2.1.170). Catalysed by 3-isopropylmalate/(R)-2-methylmalate dehydratase large subunit: leuC.
* 2-(7'-Methylthio)heptylmalic acid <=> 3-(7'-Methylthio)heptylmalic acid (R08645, EC 4.2.1.170). Catalysed by 3-isopropylmalate/(R)-2-methylmalate dehydratase large subunit: leuC.

Modules complete in this genome
* Valine/isoleucine biosynthesis, pyruvate => valine / 2-oxobutanoate => isoleucine (M00019)
* Citrate cycle, first carbon oxidation, oxaloacetate => 2-oxoglutarate (M00010)
* Citrate cycle, second carbon oxidation, 2-oxoglutarate => oxaloacetate (M00011)
* Leucine biosynthesis, 2-oxoisovalerate => 2-oxoisocaproate (M00432)
* Pyruvate oxidation, pyruvate => acetyl-CoA (M00307)
